One subsystem of SRR9222033.asm1 (Gibbons-Lab/2021_microbiome_course_data), a genome-scale metabolic model of an organism or community that the file does not name: 5 reactions and 6 genes.
The model file names no subsystems; reactions are grouped by the subsystem or pathway that their identifiers have in BiGG, VMH, KEGG or MetaCyc, so a group may be only a fragment of its pathway.

reaction | equation | compartment | EC | gene rule | PMID
Dihydropyrimidinase (5,6-dihydrouracil) | 5,6-dihydrouracil + H2O → N-Carbamoyl-beta-alanine + H+ | cytosol | 3.5.2.2 | k141_169_9 or k141_86_50 | -
B-ureidopropionase | N-Carbamoyl-beta-alanine + H2O + 2 H+ → Beta-Alanine + CO2 + Ammonium | cytosol | 3.5.1.6 | k141_72_2 | -
Dihydropyrimidinase (dihydrothymine) | 5,6-Dihydrothymine + H2O → 3-Ureidoisobutyrate + H+ | cytosol | 3.5.2.2 | k141_169_9 | -
Dihydrouracil dehydrogenase (NADP) | 5,6-dihydrouracil + Nicotinamide adenine dinucleotide phosphate ⇌ H+ + Nicotinamide adenine dinucleotide phosphate - reduced + Uracil | cytosol | 1.3.1.2 | k141_86_46 or (k141_121_49 and k141_78_38) | -
Dihydrothymin dehydrogenase (NADP) | 5,6-Dihydrothymine + Nicotinamide adenine dinucleotide phosphate ⇌ H+ + Nicotinamide adenine dinucleotide phosphate - reduced + Thymine | cytosol | 1.3.1.2 | k141_86_46 or (k141_121_49 and k141_78_38) | -

Genes: k141_169_9, k141_86_50, k141_86_46, k141_121_49, k141_78_38, k141_72_2

Subsystem: Pyrimidine catabolism